A KEGG organism pathway
Organism: Escherichia coli O111:H- 11128 (EHEC) (Prokaryotes > Bacteria > Enterobacteria > Escherichia)
Projected from a reference pathway through KEGG orthologs, so not all of it need apply to this organism.

## Reaction sequence 1
Step 1: L-Glutamate => 4-Aminobutanoate. L-Glutamate <=> 4-Aminobutanoate + CO2 (R00261, EC 4.1.1.15). Catalysed by glutamate decarboxylase: gadB (ECO111_1883), gadA (ECO111_4331).
Step 2: 4-Aminobutanoate <=> Succinate semialdehyde. 4-Aminobutanoate + 2-Oxoglutarate <=> Succinate semialdehyde + L-Glutamate (R01648, EC 2.6.1.19). Catalysed by 4-aminobutyrate aminotransferase: puuE (ECO111_1685); 4-aminobutyrate aminotransferase / (S)-3-amino-2-methylpropionate transaminase / 5-aminovalerate transaminase: gabT (ECO111_3386).
Step 3: Succinate semialdehyde => Succinate. Succinate semialdehyde + NAD+ + H2O <=> Succinate + NADH + H+ (R00713, EC 1.2.1.16, 1.2.1.24). Catalysed by succinate-semialdehyde dehydrogenase / glutarate-semialdehyde dehydrogenase: gabD (ECO111_3385); succinate-semialdehyde dehydrogenase: yneI (ECO111_1921). Alternatively: Succinate semialdehyde + NADP+ + H2O <=> Succinate + NADPH + H+ (R00714, EC 1.2.1.16, 1.2.1.79). Catalysed by succinate-semialdehyde dehydrogenase / glutarate-semialdehyde dehydrogenase: gabD; succinate-semialdehyde dehydrogenase: yneI.

## Further reactions
Acetyl-CoA <=> Acetoacetyl-CoA. 2 Acetyl-CoA <=> CoA + Acetoacetyl-CoA (R00238, EC 2.3.1.9). Catalysed by acetyl-CoA C-acetyltransferase: yqeF (ECO111_3573).
Succinate <=> Fumarate. Quinone + Succinate <=> Hydroquinone + Fumarate (R02164, EC 1.3.5.1). Catalysed by succinate dehydrogenase flavoprotein subunit: sdhA (ECO111_0740); succinate dehydrogenase iron-sulfur subunit: sdhB (ECO111_0741); succinate dehydrogenase cytochrome b subunit: sdhC (ECO111_0738); succinate dehydrogenase membrane anchor subunit: sdhD (ECO111_0739); succinate dehydrogenase flavoprotein subunit: frdA (ECO111_5057); succinate dehydrogenase iron-sulfur subunit: frdB (ECO111_5058); succinate dehydrogenase subunit C: frdC (ECO111_5059); succinate dehydrogenase subunit D: frdD (ECO111_5060).
(R)-Malate <=> Pyruvate. (R)-Malate + NAD+ <=> Pyruvate + CO2 + NADH + H+ (R00215, EC 1.1.1.83). Catalysed by tartrate dehydrogenase/decarboxylase / D-malate dehydrogenase: yeaU (ECO111_2306).
Pyruvate => Acetyl-CoA. Acetyl-CoA + Formate <=> CoA + Pyruvate (R00212, EC 2.3.1.54). Catalysed by formate C-acetyltransferase: pflB (ECO111_0971), tdcE (ECO111_3938).
Pyruvate => (S)-2-Acetolactate. (S)-2-Acetolactate + CO2 <=> 2 Pyruvate (R00226, EC 2.2.1.6). Catalysed by acetolactate synthase I/II/III large subunit: ilvI (ECO111_0080), ilvB (ECO111_4495), ilvG (ECO111_4594); acetolactate synthase I/III small subunit: ilvH (ECO111_0081), ilvN (ECO111_4494); acetolactate synthase II small subunit: ilvM (ECO111_4595).
Pyruvate => Acetyl-CoA. 2 Reduced ferredoxin + Acetyl-CoA + CO2 + 2 H+ <=> 2 Oxidized ferredoxin + Pyruvate + CoA (R01196, EC 1.2.7.1). Catalysed by pyruvate-ferredoxin/flavodoxin oxidoreductase: ydbK (ECO111_1770).
Butanal => Butanoyl-CoA. Butanal + CoA + NAD+ <=> Butanoyl-CoA + NADH + H+ (R01172, EC 1.2.1.10). Catalysed by acetaldehyde dehydrogenase / alcohol dehydrogenase: adhE (ECO111_1568); acetaldehyde dehydrogenase: mhpF (ECO111_0387).
Crotonoyl-CoA <=> (S)-3-Hydroxybutanoyl-CoA. (S)-3-Hydroxybutanoyl-CoA <=> Crotonoyl-CoA + H2O (R03026, EC 4.2.1.17). Catalysed by enoyl-CoA hydratase: paaF (ECO111_1787); 3-hydroxyacyl-CoA dehydrogenase / enoyl-CoA hydratase / 3-hydroxybutyryl-CoA epimerase: yfcX (ECO111_3088); 3-hydroxyacyl-CoA dehydrogenase / enoyl-CoA hydratase / 3-hydroxybutyryl-CoA epimerase / enoyl-CoA isomerase: fadB (ECO111_4672).
(S)-3-Hydroxybutanoyl-CoA <=> Acetoacetyl-CoA. (S)-3-Hydroxybutanoyl-CoA + NAD+ <=> Acetoacetyl-CoA + NADH + H+ (R01975, EC 1.1.1.35). Catalysed by 3-hydroxyacyl-CoA dehydrogenase / enoyl-CoA hydratase / 3-hydroxybutyryl-CoA epimerase: yfcX; 3-hydroxyacyl-CoA dehydrogenase / enoyl-CoA hydratase / 3-hydroxybutyryl-CoA epimerase / enoyl-CoA isomerase: fadB.
(S)-3-Hydroxybutanoyl-CoA <=> Acetoacetyl-CoA. (S)-3-Hydroxybutanoyl-CoA + NADP+ <=> Acetoacetyl-CoA + NADPH + H+ (R01976, EC 1.1.1.157). Catalysed by 3-hydroxybutyryl-CoA dehydrogenase: paaH (ECO111_1789).
(S)-3-Hydroxybutanoyl-CoA <=> (R)-3-Hydroxybutanoyl-CoA (R03276, EC 5.1.2.3). Catalysed by 3-hydroxyacyl-CoA dehydrogenase / enoyl-CoA hydratase / 3-hydroxybutyryl-CoA epimerase: yfcX; 3-hydroxyacyl-CoA dehydrogenase / enoyl-CoA hydratase / 3-hydroxybutyryl-CoA epimerase / enoyl-CoA isomerase: fadB.
4-Hydroxybutanoic acid <=> Succinate semialdehyde. 4-Hydroxybutanoic acid + NAD+ <=> Succinate semialdehyde + NADH + H+ (R01644, EC 1.1.1.61). Catalysed by 4-hydroxybutyrate dehydrogenase / sulfolactaldehyde 3-reductase: yihU (ECO111_4702).

## Compounds on the reference map, across all species
Pyruvate; Acetyl-CoA; L-Glutamate; 2-Oxoglutarate; Succinate; Succinyl-CoA; Fumarate; Methanol; Butanoyl-CoA; Acetoacetate; Acetone; Succinate semialdehyde; Butanoic acid; Acetoacetyl-CoA; 4-Aminobutanoate; (S)-3-Hydroxy-3-methylglutaryl-CoA; (R)-Malate; Diacetyl; (R)-Acetoin; Crotonoyl-CoA; 4-Hydroxybutanoic acid; (R)-3-Hydroxybutanoate; (S)-3-Hydroxybutanoyl-CoA; Maleic acid; Butanal; (S)-Acetoin; Propan-2-ol; Vinylacetyl-CoA; Glutaconyl-1-CoA; Butanoylphosphate; 2-Hydroxyglutarate; (R,R)-Butane-2,3-diol; (S,S)-Butane-2,3-diol; 2-Hydroxyglutaryl-CoA; (R)-3-Hydroxybutanoyl-CoA; (R)-3-((R)-3-Hydroxybutanoyloxy)butanoate; (S)-2-Acetolactate; 1-Butanol; Poly-beta-hydroxybutyrate; 3-Butynoate; 3-Butyn-1-al; 3-Butyn-1-ol; 4-Hydroxybutyryl-CoA; Methyl acetate; meso-2,3-Butanediol; Propane; Butane

Name of this pathway: Butanoate metabolism - Escherichia coli O111:H- 11128 (EHEC)
KEGG pathway eoi00650
Class: Metabolism > Carbohydrate metabolism

## Modules complete in this genome
GABA (gamma-Aminobutyrate) shunt (M00027)

## Related pathways
Glycolysis / Gluconeogenesis; Citrate cycle (TCA cycle); Alanine, aspartate and glutamate metabolism; Arginine and proline metabolism; Pyruvate metabolism; Vitamin B6 metabolism
